Pantothenate and CoA biosynthesis - Staphylococcus sp. NRL 16/872
KEGG pathway staz00770
Organism: Staphylococcus sp. NRL 16/872 (Prokaryotes > Bacteria > Bacilli > Staphylococcus)
Projected from a reference pathway through KEGG orthologs, so not all of it need apply to this organism.
Only part of this genome's gene assignments is listed here.
Class: Metabolism > Metabolism of cofactors and vitamins

Reactions
- Pantetheine 4'-phosphate <=> Dephospho-CoA. ATP + Pantetheine 4'-phosphate <=> Diphosphate + Dephospho-CoA (R03035, EC 2.7.7.3). Catalysed by pantetheine-phosphate adenylyltransferase: coaD (MT340_008530).
